sma_target_model_sco_complete (kaist-sbml/gem): Nitrogen Metabolism
Organism: an organism or community that the file does not name
5 reactions and 19 genes.

- H2O + Allantoin => H+ + Allantoate in the cytoplasm. allantoinase (EC 3.5.2.5), encoded by SAP1_RS10545 or SAP1_RS10310 or SAP1_RS35375.
- Allantoate + H2O => (-)-Ureidoglycolate + Urea in the cytoplasm. allantoicase, encoded by SAP1_RS10540.
- Nicotinamide adenine dinucleotide - reduced + 2 O2 + 2 Nitric oxide => Nicotinamide adenine dinucleotide + 2 Nitrate + H+ in the cytoplasm. nitric oxide dioxygenase (EC 1.14.12.17), encoded by SAP1_RS30755.
- 2 H+ [cytoplasm] + Nitrate [cytoplasm] + Menaquinol 9 [cytoplasm] => Menaquinone 9 [cytoplasm] + Nitrite [cytoplasm] + H2O [cytoplasm] + 2 H+ [extracellular]. Nitrate reductase (menaquinol-9), encoded by (SCO0216 and SCO0217 and SCO0218 and SCO0219) or (SCO4947 and SCO4948 and SCO4949 and SCO4950) or (SCO6532 and SCO6533 and SCO6534 and SCO6535) or SAP1_RS09705 or SAP1_RS12220.
- 2 O2 + Nicotinamide adenine dinucleotide phosphate - reduced + 2 Nitric oxide => H+ + 2 Nitrate + Nicotinamide adenine dinucleotide phosphate in the cytoplasm. nitric oxide dioxygenase (EC 1.14.12.17), encoded by SAP1_RS30755.

Genes: SAP1_RS10540, SAP1_RS10545, SAP1_RS10310, SAP1_RS35375, SCO0216, SCO0217, SCO0218, SCO0219, SCO4947, SCO4948, SCO4949, SCO4950, SCO6532, SCO6533, SCO6534, SCO6535, SAP1_RS09705, SAP1_RS12220, SAP1_RS30755